Pathway: 2-Oxocarboxylic acid metabolism - Streptomyces sp. ICC4
KEGG pathway stic01210
Organism: Streptomyces sp. ICC4 (Prokaryotes > Bacteria > Actinomycetota > Streptomyces)
Projected from a reference pathway through KEGG orthologs, so not all of it need apply to this organism.
Only part of this genome's gene assignments is listed here.
Class: Pathway map

2-Oxocarboxylic acids, also called 2-oxo acids and alpha-keto acids, are the most elementary set of metabolites that includes pyruvate (2-oxopropanoate), 2-oxobutanoate, oxaloacetate (2-oxosuccinate) and 2-oxoglutarate. This diagram illustrates the architecture of chain extension and modification reaction modules for 2-oxocarboxylic acids. The chain extension module RM001 is a tricarboxylic pathway where acetyl-CoA derived carbon is used to extend the chain length by one. The chain modification modules RM002 (including RM032) and RM033, together with a reductive amination step (RC00006 or RC00036), generate basic and branched-chain amino acids, respectively. The modification module RM030 is used in the biosynthesis of glucosinolates, a class of plant secondary metabolites, for conversion to oxime followed by addition of thio-glucose moiety. Furthermore, the chain extension from 2-oxoadipate to 2-oxosuberate is followed by coenzyme B biosynthesis in methonogenic archaea.

## Valine/isoleucine biosynthesis, pyruvate => valine / 2-oxobutanoate => isoleucine (module M00019, complete in this genome)
1. Pyruvate => (S)-2-Acetolactate. (S)-2-Acetolactate + CO2 <=> 2 Pyruvate (R00226, EC 2.2.1.6). Catalysed by acetolactate synthase I/II/III large subunit: DRB89_02855, DRB89_05520; acetolactate synthase I/III small subunit: DRB89_05515.
2. (S)-2-Acetolactate <=> 3-Hydroxy-3-methyl-2-oxobutanoic acid (R05071, EC 1.1.1.86). Catalysed by ketol-acid reductoisomerase: DRB89_05510.
3. 3-Hydroxy-3-methyl-2-oxobutanoic acid => (R)-2,3-Dihydroxy-3-methylbutanoate. (R)-2,3-Dihydroxy-3-methylbutanoate + NADP+ <=> 3-Hydroxy-3-methyl-2-oxobutanoic acid + NADPH + H+ (R04440, EC 1.1.1.86). Catalysed by ketol-acid reductoisomerase: DRB89_05510.
- Alternative to steps 2-3: (S)-2-Acetolactate => (R)-2,3-Dihydroxy-3-methylbutanoate. (R)-2,3-Dihydroxy-3-methylbutanoate + NADP+ <=> (S)-2-Acetolactate + NADPH + H+ (R04439, EC 1.1.1.86). Catalysed by ketol-acid reductoisomerase: DRB89_05510.
4. (R)-2,3-Dihydroxy-3-methylbutanoate => 3-Methyl-2-oxobutanoic acid. (R)-2,3-Dihydroxy-3-methylbutanoate <=> 3-Methyl-2-oxobutanoic acid + H2O (R04441, EC 4.2.1.9). Catalysed by dihydroxy-acid dehydratase: DRB89_30725.
5. 3-Methyl-2-oxobutanoic acid <=> L-Valine. L-Valine + 2-Oxoglutarate <=> 3-Methyl-2-oxobutanoic acid + L-Glutamate (R01214, EC 2.6.1.42). Catalysed by branched-chain amino acid aminotransferase: DRB89_05440, DRB89_18460, DRB89_24790.
6. New starting compound: 2-Oxobutanoate => (S)-2-Aceto-2-hydroxybutanoate. Pyruvate + 2-Oxobutanoate <=> (S)-2-Aceto-2-hydroxybutanoate + CO2 (R08648, EC 2.2.1.6). Catalysed by acetolactate synthase I/II/III large subunit: DRB89_02855, DRB89_05520; acetolactate synthase I/III small subunit: DRB89_05515.
7. (S)-2-Aceto-2-hydroxybutanoate <=> (R)-3-Hydroxy-3-methyl-2-oxopentanoate (R05069, EC 1.1.1.86). Catalysed by ketol-acid reductoisomerase: DRB89_05510.
8. (R)-3-Hydroxy-3-methyl-2-oxopentanoate => (R)-2,3-Dihydroxy-3-methylpentanoate. (R)-2,3-Dihydroxy-3-methylpentanoate + NADP+ <=> (R)-3-Hydroxy-3-methyl-2-oxopentanoate + NADPH + H+ (R05068, EC 1.1.1.86). Catalysed by ketol-acid reductoisomerase: DRB89_05510.
9. (R)-2,3-Dihydroxy-3-methylpentanoate => (S)-3-Methyl-2-oxopentanoic acid. (R)-2,3-Dihydroxy-3-methylpentanoate <=> (S)-3-Methyl-2-oxopentanoic acid + H2O (R05070, EC 4.2.1.9). Catalysed by dihydroxy-acid dehydratase: DRB89_30725.
10. (S)-3-Methyl-2-oxopentanoic acid <=> L-Isoleucine. L-Isoleucine + 2-Oxoglutarate <=> (S)-3-Methyl-2-oxopentanoic acid + L-Glutamate (R02199, EC 2.6.1.42). Catalysed by branched-chain amino acid aminotransferase: DRB89_05440, DRB89_18460, DRB89_24790.

## Citrate cycle, first carbon oxidation, oxaloacetate => 2-oxoglutarate (module M00010, complete in this genome)
1. Oxaloacetate + Acetyl-CoA => Citrate. Citrate + CoA <=> Acetyl-CoA + H2O + Oxaloacetate (R00351, EC 2.3.3.1). Catalysed by citrate synthase: DRB89_02710, DRB89_16030, DRB89_16035, DRB89_25055.
2. Citrate => Isocitrate. Citrate <=> cis-Aconitate + H2O (R01325, EC 4.2.1.3). Catalysed by aconitate hydratase A / 2-methylisocitrate dehydratase: acnA (DRB89_03625). Then: Isocitrate <=> cis-Aconitate + H2O (R01900, EC 4.2.1.3). Catalysed by aconitate hydratase A / 2-methylisocitrate dehydratase: acnA. Alternatively: Citrate <=> Isocitrate (R01324, EC 4.2.1.3). Catalysed by aconitate hydratase A / 2-methylisocitrate dehydratase: acnA.
3. Isocitrate => 2-Oxoglutarate. Isocitrate + NADP+ <=> Oxalosuccinate + NADPH + H+ (R01899, EC 1.1.1.42). Catalysed by isocitrate dehydrogenase: DRB89_37315. Then: Oxalosuccinate <=> 2-Oxoglutarate + CO2 (R00268, EC 1.1.1.42). Catalysed by isocitrate dehydrogenase: DRB89_37315. Alternatively: Isocitrate + NADP+ <=> 2-Oxoglutarate + CO2 + NADPH + H+ (R00267, EC 1.1.1.42). Catalysed by isocitrate dehydrogenase: DRB89_37315.

## Ornithine biosynthesis, glutamate => ornithine (module M00028, complete in this genome)
1. L-Glutamate => N-Acetyl-L-glutamate. Acetyl-CoA + L-Glutamate <=> CoA + N-Acetyl-L-glutamate (R00259, EC 2.3.1.1). Catalysed by amino-acid N-acetyltransferase: DRB89_14030; glutamate N-acetyltransferase / amino-acid N-acetyltransferase: DRB89_05235, DRB89_05655; N-acetylglutamate synthase: DRB89_38375.
2. N-Acetyl-L-glutamate => N-Acetyl-L-glutamate 5-phosphate. ATP + N-Acetyl-L-glutamate <=> ADP + N-Acetyl-L-glutamate 5-phosphate (R02649, EC 2.7.2.8). Catalysed by acetylglutamate kinase: argB (DRB89_05230), argB (DRB89_05650).
3. N-Acetyl-L-glutamate 5-phosphate => N-Acetyl-L-glutamate 5-semialdehyde. N-Acetyl-L-glutamate 5-semialdehyde + Orthophosphate + NADP+ <=> N-Acetyl-L-glutamate 5-phosphate + NADPH + H+ (R03443, EC 1.2.1.38). Catalysed by N-acetyl-gamma-glutamyl-phosphate reductase: DRB89_05240, DRB89_05660.
4. N-Acetyl-L-glutamate 5-semialdehyde => N-Acetylornithine. N-Acetylornithine + 2-Oxoglutarate <=> N-Acetyl-L-glutamate 5-semialdehyde + L-Glutamate (R02283, EC 2.6.1.11). Catalysed by acetylornithine/N-succinyldiaminopimelate aminotransferase: DRB89_05225, DRB89_05645.
5. N-Acetylornithine => L-Ornithine. N-Acetylornithine + L-Glutamate <=> L-Ornithine + N-Acetyl-L-glutamate (R02282, EC 2.3.1.35). Catalysed by glutamate N-acetyltransferase / amino-acid N-acetyltransferase: DRB89_05235, DRB89_05655.

## Leucine biosynthesis, 2-oxoisovalerate => 2-oxoisocaproate (module M00432, complete in this genome)
1. 3-Methyl-2-oxobutanoic acid + Acetyl-CoA => alpha-Isopropylmalate. alpha-Isopropylmalate + CoA <=> Acetyl-CoA + 3-Methyl-2-oxobutanoic acid + H2O (R01213, EC 2.3.3.13). Catalysed by 2-isopropylmalate synthase: DRB89_05405, leuA (DRB89_24180).
2. alpha-Isopropylmalate => (2R,3S)-3-Isopropylmalate. alpha-Isopropylmalate <=> 2-Isopropylmaleate + H2O (R03968, EC 4.2.1.33). Catalysed by 3-isopropylmalate/(R)-2-methylmalate dehydratase large subunit: leuC (DRB89_23245); 3-isopropylmalate/(R)-2-methylmalate dehydratase small subunit: leuD (DRB89_23250). Then: (2R,3S)-3-Isopropylmalate <=> 2-Isopropylmaleate + H2O (R04001, EC 4.2.1.33). Catalysed by 3-isopropylmalate/(R)-2-methylmalate dehydratase large subunit: leuC; 3-isopropylmalate/(R)-2-methylmalate dehydratase small subunit: leuD.
3. (2R,3S)-3-Isopropylmalate => 4-Methyl-2-oxopentanoate. (2R,3S)-3-Isopropylmalate + NAD+ <=> (2S)-2-Isopropyl-3-oxosuccinate + NADH + H+ (R04426, EC 1.1.1.85). Catalysed by 3-isopropylmalate dehydrogenase: DRB89_05445. Then: 4-Methyl-2-oxopentanoate + CO2 <=> (2S)-2-Isopropyl-3-oxosuccinate (R01652). Non-enzymatic.

## Ectoine biosynthesis, aspartate => ectoine (module M00033, partly present)
1. L-Aspartate => 4-Phospho-L-aspartate. ATP + L-Aspartate <=> ADP + 4-Phospho-L-aspartate (R00480, EC 2.7.2.4). Catalysed by aspartate kinase: DRB89_29730.
2. 4-Phospho-L-aspartate => L-Aspartate 4-semialdehyde. L-Aspartate 4-semialdehyde + Orthophosphate + NADP+ <=> 4-Phospho-L-aspartate + NADPH + H+ (R02291, EC 1.2.1.11). Catalysed by aspartate-semialdehyde dehydrogenase: DRB89_13130, DRB89_29725.
3. L-Aspartate 4-semialdehyde => L-2,4-Diaminobutanoate. L-Glutamate + L-Aspartate 4-semialdehyde <=> 2-Oxoglutarate + L-2,4-Diaminobutanoate (R06977, EC 2.6.1.76). Catalysed by diaminobutyrate-2-oxoglutarate transaminase: DRB89_02765, DRB89_42235.
4. L-2,4-Diaminobutanoate => N(gamma)-Acetyldiaminobutyrate. Reaction R06978.
5. N(gamma)-Acetyldiaminobutyrate => Ectoine. Reaction R06979.

## Isoleucine biosynthesis, pyruvate => 2-oxobutanoate (module M00535, partly present)
1. Pyruvate => (R)-2-Methylmalate. Reaction R07399.
2. (R)-2-Methylmalate => 2-Methylmaleate. (R)-2-Methylmalate <=> 2-Methylmaleate + H2O (R03896, EC 4.2.1.35). Catalysed by 3-isopropylmalate/(R)-2-methylmalate dehydratase large subunit: leuC; 3-isopropylmalate/(R)-2-methylmalate dehydratase small subunit: leuD.
3. 2-Methylmaleate => D-erythro-3-Methylmalate. 2-Methylmaleate + H2O <=> D-erythro-3-Methylmalate (R03898, EC 4.2.1.35). Catalysed by 3-isopropylmalate/(R)-2-methylmalate dehydratase large subunit: leuC; 3-isopropylmalate/(R)-2-methylmalate dehydratase small subunit: leuD.
4. D-erythro-3-Methylmalate => 2-Oxobutanoate. 2-Oxobutanoate + CO2 + NADH + H+ <=> D-erythro-3-Methylmalate + NAD+ (R00994, EC 1.1.1.85). Catalysed by 3-isopropylmalate dehydrogenase: DRB89_05445.

## Further reactions
- 2-Oxoglutarate <=> L-Glutamate. L-Alanine + 2-Oxoglutarate <=> Pyruvate + L-Glutamate (R00258, EC 2.6.1.2). Catalysed by alanine-synthesizing transaminase: DRB89_18365.
- Links 2-Oxoglutarate + L-Phenylalanine and L-Glutamate + Phenylpyruvate. L-Phenylalanine + 2-Oxoglutarate <=> Phenylpyruvate + L-Glutamate (R00694, EC 2.6.1.1). Catalysed by aspartate aminotransferase: DRB89_21690.
- Links 2-Oxoglutarate + L-Tyrosine and L-Glutamate + 3-(4-Hydroxyphenyl)pyruvate. L-Tyrosine + 2-Oxoglutarate <=> 3-(4-Hydroxyphenyl)pyruvate + L-Glutamate (R00734, EC 2.6.1.1). Catalysed by aspartate aminotransferase: DRB89_21690.
- 2-Oxoglutarate => Succinyl-CoA. 2 Reduced ferredoxin + Succinyl-CoA + CO2 + 2 H+ <=> 2 Oxidized ferredoxin + 2-Oxoglutarate + CoA (R01197, EC 1.2.7.11, 1.2.7.3). Catalysed by 2-oxoglutarate/2-oxoacid ferredoxin oxidoreductase subunit alpha: DRB89_26095; 2-oxoglutarate/2-oxoacid ferredoxin oxidoreductase subunit beta: DRB89_26100.
- 2-Oxoglutarate => Succinyl-CoA. 2-Oxoglutarate + CoA + NAD+ <=> Succinyl-CoA + CO2 + NADH + H+ (R08549, EC 1.2.1.105). Catalysed by dihydrolipoyl dehydrogenase: lpdA (DRB89_10625); multifunctional 2-oxoglutarate metabolism enzyme: kgd (DRB89_22595).
- 2-Oxoadipate => Glutaryl-CoA. 2-Oxoadipate + CoA + NAD+ <=> Glutaryl-CoA + CO2 + NADH + H+ (R01933, EC 1.2.1.-). Catalysed by dihydrolipoyl dehydrogenase: lpdA.
- Pyruvate => Acetyl-CoA. Pyruvate + CoA + NAD+ <=> Acetyl-CoA + CO2 + NADH + H+ (R00209, EC 1.2.1.104). Catalysed by pyruvate dehydrogenase E1 component: aceE (DRB89_00550), aceE (DRB89_10640); dihydrolipoyl dehydrogenase: lpdA; pyruvate dehydrogenase E2 component (dihydrolipoyllysine-residue acetyltransferase): sucB (DRB89_10630).
- Pyruvate => Acetyl-CoA. 2 Reduced ferredoxin + Acetyl-CoA + CO2 + 2 H+ <=> 2 Oxidized ferredoxin + Pyruvate + CoA (R01196, EC 1.2.7.11). Catalysed by 2-oxoglutarate/2-oxoacid ferredoxin oxidoreductase subunit alpha: DRB89_26095; 2-oxoglutarate/2-oxoacid ferredoxin oxidoreductase subunit beta: DRB89_26100.
- 3-Methyl-2-oxobutanoic acid => 2-Methylpropanoyl-CoA. 3-Methyl-2-oxobutanoic acid + CoA + NAD+ <=> 2-Methylpropanoyl-CoA + CO2 + NADH + H+ (R01210, EC 1.2.1.25). Catalysed by 2-oxoisovalerate dehydrogenase E1 component subunit alpha: pdhA (DRB89_18000), pdhA (DRB89_18080); 2-oxoisovalerate dehydrogenase E1 component subunit beta: DRB89_18005, DRB89_18085; dihydrolipoyl dehydrogenase: lpdA; 2-oxoisovalerate dehydrogenase E2 component (dihydrolipoyl transacylase): DRB89_18010, DRB89_18090.
- 2-Oxobutanoate <=> (S)-2-Aminobutanoate. (S)-2-Aminobutanoate + 2-Oxoglutarate <=> 2-Oxobutanoate + L-Glutamate (R10991, EC 2.6.1.42). Catalysed by branched-chain amino acid aminotransferase: DRB89_05440, DRB89_18460, DRB89_24790.
- (S)-3-Methyl-2-oxopentanoic acid => (S)-2-Methylbutanoyl-CoA. (S)-3-Methyl-2-oxopentanoic acid + CoA + NAD+ <=> (S)-2-Methylbutanoyl-CoA + CO2 + NADH + H+ (R03171, EC 1.2.1.25). Catalysed by 2-oxoisovalerate dehydrogenase E1 component subunit alpha: pdhA; 2-oxoisovalerate dehydrogenase E1 component subunit beta: DRB89_18005, DRB89_18085; dihydrolipoyl dehydrogenase: lpdA; 2-oxoisovalerate dehydrogenase E2 component (dihydrolipoyl transacylase): DRB89_18010, DRB89_18090.
- Oxaloacetate <=> L-Aspartate. L-Aspartate + 2-Oxoglutarate <=> Oxaloacetate + L-Glutamate (R00355, EC 2.6.1.1). Catalysed by aspartate aminotransferase: DRB89_21690.
- alpha-Isopropylmalate => (2R,3S)-3-Isopropylmalate. (2R,3S)-3-Isopropylmalate <=> alpha-Isopropylmalate (R10170, EC 4.2.1.33). Catalysed by 3-isopropylmalate/(R)-2-methylmalate dehydratase large subunit: leuC; 3-isopropylmalate/(R)-2-methylmalate dehydratase small subunit: leuD.
- (2R,3S)-3-Isopropylmalate => 4-Methyl-2-oxopentanoate. (2R,3S)-3-Isopropylmalate + NAD+ <=> 4-Methyl-2-oxopentanoate + CO2 + NADH + H+ (R10052, EC 1.1.1.85). Catalysed by 3-isopropylmalate dehydrogenase: DRB89_05445.
- 4-Methyl-2-oxopentanoate <=> L-Leucine. L-Leucine + 2-Oxoglutarate <=> 4-Methyl-2-oxopentanoate + L-Glutamate (R01090, EC 2.6.1.42). Catalysed by branched-chain amino acid aminotransferase: DRB89_05440, DRB89_18460, DRB89_24790.
- 4-Methyl-2-oxopentanoate => 3-Methylbutanoyl-CoA. 4-Methyl-2-oxopentanoate + CoA + NAD+ <=> 3-Methylbutanoyl-CoA + CO2 + NADH + H+ (R01651, EC 1.2.1.25). Catalysed by 2-oxoisovalerate dehydrogenase E1 component subunit alpha: pdhA; 2-oxoisovalerate dehydrogenase E1 component subunit beta: DRB89_18005, DRB89_18085; dihydrolipoyl dehydrogenase: lpdA; 2-oxoisovalerate dehydrogenase E2 component (dihydrolipoyl transacylase): DRB89_18010, DRB89_18090.
- 2-(2'-Methylthio)ethylmalic acid <=> 3-(2'-Methylthio)ethylmalic acid (R08620, EC 4.2.1.170). Catalysed by 3-isopropylmalate/(R)-2-methylmalate dehydratase large subunit: leuC.
- Links 2-Oxo-5-methylthiopentanoic acid and Homomethionine. 2-Oxo-5-methylthiopentanoic acid + L-Amino acid <=> Homomethionine + 2-Oxo acid (R08622, EC 2.6.1.-). Catalysed by branched-chain amino acid aminotransferase: DRB89_05440, DRB89_18460, DRB89_24790.
- 2-(3'-Methylthio)propylmalic acid <=> 3-(3'-Methylthio)propylmalic acid (R08624, EC 4.2.1.170). Catalysed by 3-isopropylmalate/(R)-2-methylmalate dehydratase large subunit: leuC.
- Links 2-Oxo-6-methylthiohexanoic acid and Dihomomethionine. 2-Oxo-6-methylthiohexanoic acid + L-Amino acid <=> Dihomomethionine + 2-Oxo acid (R08626, EC 2.6.1.-). Catalysed by branched-chain amino acid aminotransferase: DRB89_05440, DRB89_18460, DRB89_24790.
- 2-(4'-Methylthio)butylmalic acid <=> 3-(4'-Methylthio)butylmalic acid (R08628, EC 4.2.1.170). Catalysed by 3-isopropylmalate/(R)-2-methylmalate dehydratase large subunit: leuC.
- 2-(5'-Methylthio)pentylmalic acid <=> 3-(5'-Methylthio)pentylmalic acid (R08634, EC 4.2.1.170). Catalysed by 3-isopropylmalate/(R)-2-methylmalate dehydratase large subunit: leuC.
- 2-(6'-Methylthio)hexylmalic acid <=> 3-(6'-Methylthio)hexylmalic acid (R08641, EC 4.2.1.170). Catalysed by 3-isopropylmalate/(R)-2-methylmalate dehydratase large subunit: leuC.
- 2-(7'-Methylthio)heptylmalic acid <=> 3-(7'-Methylthio)heptylmalic acid (R08645, EC 4.2.1.170). Catalysed by 3-isopropylmalate/(R)-2-methylmalate dehydratase large subunit: leuC.

## Modules complete in this genome
- Valine/isoleucine biosynthesis, pyruvate => valine / 2-oxobutanoate => isoleucine (M00019)
- Ornithine biosynthesis, glutamate => ornithine (M00028)
- Citrate cycle, first carbon oxidation, oxaloacetate => 2-oxoglutarate (M00010)
- Citrate cycle, second carbon oxidation, 2-oxoglutarate => oxaloacetate (M00011)
- Leucine biosynthesis, 2-oxoisovalerate => 2-oxoisocaproate (M00432)
- Pyruvate oxidation, pyruvate => acetyl-CoA (M00307)
